glycine biosynthesis II in Bacteroidales bacterium UBA3300
Subsystem of 1950481.0 (lanl/friendlyNets), a genome-scale metabolic model of Bacteroidales bacterium UBA3300. It holds 3 reactions.
The model file names no subsystems; reactions are grouped by the subsystem or pathway that their identifiers have in BiGG, VMH, KEGG or MetaCyc, so a group may be only a fragment of its pathway.

- DIHYDROLIPOYL-GCVH + NAD -> PROTEIN-LIPOYLLYSINE + NADH + H+ in the cytosol. RXN-8629 (EC 1.8.1.4), no gene assigned.
- Glycine + H+ + PROTEIN-LIPOYLLYSINE -> CO2 + AMINOMETHYLDIHYDROLIPOYL-GCVH in the cytosol. glycine:H-protein-lipoyllysine oxidoreductase (decarboxylating, acceptor-amino-methylating) (EC 1.4.4.2), no gene assigned.
- AMINOMETHYLDIHYDROLIPOYL-GCVH + Tetrahydrofolate -> NH3 + 5-10-Methylenetetrahydrofolate + DIHYDROLIPOYL-GCVH in the cytosol. [protein]-8-S-aminomethyldihydrolipoyllysine:tetrahydrofolate aminomethyltransferase (ammonia-forming) (EC 2.1.2.10), no gene assigned.